C2M11 (sirno/niche_expansion_data): Carbohydrates and related molecules
Organism: an organism or community that the file does not name
7 reactions and 3 genes.
The model file names no subsystems; reactions are grouped by the subsystem or pathway that their identifiers have in BiGG, VMH, KEGG or MetaCyc, so a group may be only a fragment of its pathway.

reaction | equation | compartment | EC | gene rule | PMID
Aldehyde dehydrogenase  propanal  NAD | H2O + NAD+ + Propanal -> 2 H+ + NADH + Propionate (n-C3:0) | cytosol | - | SEED_fig_6666666_304725_peg_2335 | -
Aldehyde dehydrogenase  aminoacetaldehyde  NAD | H2O + NAD+ + Aminoacetaldehyde -> Glycine + H+ + NADH | cytosol | - | SEED_fig_6666666_304725_peg_2335 | -
Aldehyde dehydrogenase  hexanal  NAD | H2O + NAD+ + Hexanal -> 2 H+ + Hexanoate (n-C6:0) + NADH | cytosol | 1.2.1.3, 1.2.1.36, 1.2.1.48 | SEED_fig_6666666_304725_peg_2335 | -
Glyoxalate carboligase | 2 Glyoxylate + H+ -> CO2 + 2 Hydroxy 3 oxopropanoate | cytosol | 4.1.1.47 | - | -
2 hydroxy 3 oxopropionate reductase  NAD | (R)-Glycerate + NAD+ <-> H+ + NADH + 2 Hydroxy 3 oxopropanoate | cytosol | 1.1.1, 1.1.1.60 | SEED_fig_6666666_304725_peg_1618 | -
Inositol catabolic reactions  lumped | ATP + 2-Inosose -> ADP + Dihydroxyacetone phosphate + 2 H+ + Malonate semialdehyde | cytosol | - | SEED_fig_6666666_304725_peg_3013 | -
Salicin 6 phosphate glucohydrolase | H2O + Salicin 6-phosphate -> D-Glucose 6-phosphate + 2 Hydroxymethyl phenol | cytosol | 3.2.1.86 | - | -